13568_2018_635_MOESM2_ESM (zoey-rw/soil_microbe_GEMs): Ubiquinone and other terpenoid-quinone biosynthesis
Organism: an organism or community that the file does not name
9 reactions and 7 genes.
The model file names no subsystems; reactions are grouped by the subsystem or pathway that their identifiers have in BiGG, VMH, KEGG or MetaCyc, so a group may be only a fragment of its pathway.

reaction | equation | compartment | EC | gene rule | PMID
R00734: L-tyrosine:2-oxoglutarate aminotransferase | 2-Oxoglutarate + L-Tyrosine <-> p-hydroxyphenylpyruvate + L-Glutamate | cytoplasm | 2.6.1.1, 2.6.1.5, 2.6.1.9, 2.6.1.57 | Nmar_0546 or Nmar_0865 or Nmar_1557 | -
R04985: 4-hydroxy-3-polyprenylbenzoate carboxy-lyase | 4-Hydroxy-3-polyprenylbenzoate -> CO2 + 2-Polyprenylphenol | cytoplasm | 4.1.1.- | Nmar_0771 or Nmar_0555 | -
R04986: 3-octaprenyl-4-hydroxybenzoate carboxy-lyase | 3-Octaprenyl-4-hydroxybenzoate -> CO2 + 2-Octaprenylphenol | cytoplasm | 4.1.1.- | Nmar_0771 or Nmar_0555 | -
R04990 | S-Adenosyl-L-methionine + 2-Octaprenyl-6-methoxy-1,4-benzoquinone -> S-Adenosyl-homocysteine + 2-Octaprenyl-3-methyl-6-methoxy-1,4-benzoquinone | cytoplasm | 2.1.1.201 | Nmar_1315 | -
R06859: demethylphylloquinone methyltransferase | S-Adenosyl-L-methionine + Demethylphylloquinone <-> S-Adenosyl-homocysteine + Vitamin K1 | cytoplasm | 2.1.1.163 | Nmar_1315 | -
R08774: 2-methoxy-6-polyprenyl-1,4-benzoquinol methylase | S-Adenosyl-L-methionine + 2-Polyprenyl-6-methoxy-1,4-benzoquinone <-> S-Adenosyl-homocysteine + 2-Polyprenyl-3-methyl-6-methoxy-1,4-benzoquinone | cytoplasm | 2.1.1.201 | Nmar_1315 | -
R05617: all-trans-polyprenyl diphosphate:1,4-dihydroxy-2-naphthoate polyprenyltransferase | 1-4-Dihydroxy-2-naphthoate + Farnesylfarnesylgeraniol -> CO2 + PPi + 2dmmq7 | cytoplasm | 2.5.1.74 | Nmar_0938 | -
R04993: S-adenosyl-L-methione:demethylmenaquinone methyltransferase | S-Adenosyl-L-methionine + 2dmmq7 -> S-Adenosyl-homocysteine + mql7 | cytoplasm | 2.1.1.163 | Nmar_1315 | -
R06858: 1,4-dihydroxy-2-naphthoate phytyltransferase | Phytyl diphosphate + 1-4-Dihydroxy-2-naphthoate -> CO2 + PPi + Demethylphylloquinone | cytoplasm | 2.5.1.- | Nmar_0938 | -

Genes: Nmar_0546, Nmar_0865, Nmar_1557, Nmar_0771, Nmar_0555, Nmar_1315, Nmar_0938